BiGGr 562_10888: Cofactor and Prosthetic Group Metabolism
Organism: Escherichia coli (genome 562.10888)
5 reactions and 7 genes.
The model file names no subsystems; reactions are grouped by the subsystem or pathway that their identifiers have in BiGG, VMH, KEGG or MetaCyc, so a group may be only a fragment of its pathway.

1. riboflavin synthase
   5-amino-6-(D-ribitylamino)uracil + (2S)-2-hydroxy-3-oxobutyl phosphate(2-) → 6,7-dimethyl-8-(1-D-ribityl)lumazine + 2 H2O + phosphate  (cytosol)
   Genes: OOACHKCM_00233

2. pyridoxal kinase
   ATP(4-) + pyridoxal → ADP(3-) + hydron + pyridoxal 5'-phosphate(2-)  (cytosol)
   Genes: OOACHKCM_02272 or OOACHKCM_01486

3. superoxide dismutase
   2 hydron + 2 superoxide → hydrogen peroxide + dioxygen  (cytosol)
   Genes: OOACHKCM_03901 or OOACHKCM_01506

4. hydroxyethylthiazole kinase
   5-(2-hydroxyethyl)-4-methylthiazole + ATP(4-) → 4-methyl-5-(2-phosphonatooxyethyl)thiazole(2-) + ADP(3-) + hydron  (cytosol)
   Genes: OOACHKCM_01974

5. phosphopantothenate-cysteine ligase
   (R)-4'-phosphonatopantothenate(3-) + CTP(4-) + L-cysteine zwitterion → N-[(R)-4-phosphonatopantothenoyl]-L-cysteinate(3-) + cytidine 5'-monophosphate(2-) + hydron + diphosphate(3-)  (cytosol)
   Genes: OOACHKCM_03565